Cardiolipin Biosynthesis CL(i-13:0/14:0/16:0/i-20:0) (SMP0231336)

Organism: Homo sapiens
Category: Metabolite Pathway / Metabolic

Summary:
Cardiolipin (CL) is an important component of the inner mitochondrial membrane where it constitutes about 20% of the total lipid composition. It is essential for the optimal function of numerous enzymes that are involved in mitochondrial energy metabolism (Wikipedia). Cardiolipin biosynthesis occurs mainly in the mitochondria, but there also exists an alternative synthesis route for CDP-diacylglycerol that takes place in the endoplasmic reticulum. This second route may supplement this pathway. All membrane-localized enzymes are coloured dark green in the image. First, dihydroxyacetone phosphate (or glycerone phosphate) from glycolysis is used by the cytosolic enzyme glycerol-3-phosphate dehydrogenase [NAD(+)] to synthesize sn-glycerol 3-phosphate. Second, the mitochondrial outer membrane enzyme glycerol-3-phosphate acyltransferase esterifies an acyl-group to the sn-1 position of sn-glycerol 3-phosphate to form 1-acyl-sn-glycerol 3-phosphate (lysophosphatidic acid or LPA). Third, the enzyme 1-acyl-sn-glycerol-3-phosphate acyltransferase converts LPA into phosphatidic acid (PA or 1,2-diacyl-sn-glycerol 3-phosphate) by esterifying an acyl-group to the sn-2 position of the glycerol backbone. PA is then transferred to the inner mitochondrial membrane to continue cardiolipin synthesis. Fourth, magnesium-dependent phosphatidate cytidylyltransferase catalyzes the conversion of PA into CDP-diacylglycerol. Fifth, CDP-diacylglycerol--glycerol-3-phosphate 3-phosphatidyltransferase synthesizes phosphatidylglycerophosphate (PGP). Sixth, phosphatidylglycerophosphatase and protein-tyrosine phosphatase dephosphorylates PGP to form phosphatidylglycerol (PG). Last, cardiolipin synthase catalyzes the synthesis of cardiolipin by transferring a phosphatidyl group from a second CDP-diacylglycerol to PG. It requires a divalent metal cation cofactor.

Reactions among these elements:
1. Dihydroxyacetone phosphate + NADH => Glycerol 3-phosphate + NAD; enzyme: Glycerol-3-phosphate dehydrogenase [NAD(+)], cytoplasmic (GPD1)
2. Isotridecanoyl-CoA + Glycerol 3-phosphate => Coenzyme A + LysoPA(i-13:0/0:0); enzyme: Glycerol-3-phosphate acyltransferase (GPAM)

Proteins:
Glycerol-3-phosphate dehydrogenase [NAD(+)], cytoplasmic (GPD1, P21695); 1-Acyl-sn-glycerol-3-phosphate acyltransferase epsilon (AGPAT5, Q9NUQ2); Phosphatidate cytidylyltransferase 2 (CDS2, O95674); CDP-diacylglycerol--glycerol-3-phosphate 3-phosphatidyltransferase, mitochondrial (PGS1, Q32NB8); Phosphatidylglycerophosphatase and protein-tyrosine phosphatase 1 (PTPMT1, Q8WUK0); Cardiolipin synthase (CRLS1, Q9UJA2); Glycerol-3-phosphate acyltransferase

Genes in the diagram:
GPAM

Metabolites:
Coenzyme A; Cytidine monophosphate; Cytidine triphosphate; Dihydroxyacetone phosphate; Glycerol 3-phosphate; Hydrogen Ion; Isotridecanoyl-CoA; LysoPA(i-13:0/0:0); NAD; NADH; PG(16:0/16:0); Phosphate; Pyrophosphate; Tetradecanoyl-CoA ; Water

References:
PMID 16678169, PMID 21173190, PMID 22409430, PMID 18238778, PMID 24549054, PMID 7772607, PMID 14702039, PMID 17974005